Organism: Homo sapiens
Category: Metabolite Pathway / Metabolic

Reactions and transport
1. NADH + Dihydroxyacetone phosphate + Hydrogen Ion => NAD + Glycerol 3-phosphate; catalyst: Glycerol-3-phosphate dehydrogenase [NAD(+)], cytoplasmic (GPD1)
2. Isoheneicosanoyl-CoA + Glycerol 3-phosphate => Coenzyme A + LPA(i-21:0/0:0); catalyst: Glycerol-3-phosphate acyltransferase 1, mitochondrial (GPAM)
3. LPA(i-21:0/0:0) + Isodocosanoyl-CoA => Coenzyme A + PA(i-21:0/i-22:0); catalyst: 1-acyl-sn-glycerol-3-phosphate acyltransferase alpha (AGPAT1)
4. Water + PA(i-21:0/i-22:0) => DG(i-21:0/i-22:0/0:0) + Phosphate; catalyst: Phosphatidate phosphatase LPIN1 (LPIN1)
5. DG(i-21:0/i-22:0/0:0) + Isotridecanoyl-CoA => Coenzyme A + TG(i-21:0/i-22:0/i-13:0); catalyst: Diacylglycerol O-acyltransferase 1 (DGAT1)

Linked pathways
Glycolysis via Dihydroxyacetone phosphate

Proteins
Glycerol-3-phosphate acyltransferase 1, mitochondrial (GPAM, Q9HCL2); Glycerol-3-phosphate dehydrogenase [NAD(+)], cytoplasmic (GPD1, P21695); 1-acyl-sn-glycerol-3-phosphate acyltransferase alpha (AGPAT1, Q99943); Diacylglycerol O-acyltransferase 1 (DGAT1, O75907); Phosphatidate phosphatase LPIN1 (LPIN1, Q14693)

Metabolites
Coenzyme A; DG(i-21:0/i-22:0/0:0); Dihydroxyacetone phosphate; Glycerol 3-phosphate; Hydrogen Ion; Isodocosanoyl-CoA; Isoheneicosanoyl-CoA; Isotridecanoyl-CoA; LPA(i-21:0/0:0); NAD; NADH; PA(i-21:0/i-22:0); Phosphate; TG(i-21:0/i-22:0/i-13:0); Water

Summary
A triglyceride (TG, triacylglycerol, TAG, or triacylglyceride) is an ester derived from glycerol and three fatty acids. Triglycerides are the main constituents of body fat in humans and other animals, as well as vegetable fat. They are also present in the blood to enable the bidirectional transference of adipose fat and blood glucose from the liver, and are a major component of human skin oils. (Wikipedia) De novo biosynthesis of triglycerides is also known as the phosphatidic acid pathway, and it is mainly associated with the liver and adipose tissue. All membrane-localized enzymes are coloured dark green in the image. First, dihydroxyacetone phosphate (or glycerone phosphate) from glycolysis is used by the cytosolic enzyme glycerol-3-phosphate dehydrogenase [NAD(+)] to synthesize sn-glycerol 3-phosphate. Second, the mitochondrial outer membrane enzyme glycerol-3-phosphate acyltransferase esterifies an acyl-group to the sn-1 position of sn-glycerol 3-phosphate to form 1-acyl-sn-glycerol 3-phosphate (lysophosphatidic acid or LPA). The next three steps are localized to the endoplasmic reticulum membrane. The enzyme 1-acyl-sn-glycerol-3-phosphate acyltransferase converts LPA into phosphatidic acid (1,2-diacyl-sn-glycerol 3-phosphate) by esterifying an acyl-group to the sn-2 position of the glycerol backbone. Next, magnesium-dependent phosphatidate phosphatase catalyzes the conversion of phosphatidic acid into diacylglycerol. Last, the enzyme diacylglycerol O-acyltransferase synthesizes triacylglycerol from diacylglycerol and a fatty acyl-CoA.

References
PMID 18238778, PMID 21873652, PMID 16214399, PMID 8944226, PMID 24549054, PMID 7772607, PMID 14702039, PMID 17974005

Pathway: De Novo Triacylglycerol Biosynthesis TG(i-21:0/i-22:0/i-13:0) (SMP0041540, PW042444)